A KEGG organism pathway
Organism: Exiguobacterium sp. AT1b (Prokaryotes > Bacteria > Bacilli > Exiguobacterium)
The steps and any description are KEGG's general ones. This genome's genes are matched to them by orthology.

[Reactions]
* L-Tyrosine => L-Tyrosyl-tRNA(Tyr). ATP + L-Tyrosine + tRNA(Tyr) <=> AMP + Diphosphate + L-Tyrosyl-tRNA(Tyr) (R02918, EC 6.1.1.1). Catalysed by tyrosyl-tRNA synthetase: EAT1b_0693.
* L-Alanine => L-Alanyl-tRNA. ATP + L-Alanine + tRNA(Ala) <=> AMP + Diphosphate + L-Alanyl-tRNA (R03038, EC 6.1.1.7). Catalysed by alanyl-tRNA synthetase: EAT1b_2722, EAT1b_2258.
* L-Arginine => L-Arginyl-tRNA(Arg). ATP + L-Arginine + tRNA(Arg) <=> AMP + Diphosphate + L-Arginyl-tRNA(Arg) (R03646, EC 6.1.1.19). Catalysed by arginyl-tRNA synthetase: EAT1b_2035.
* L-Asparagine => L-Asparaginyl-tRNA(Asn). ATP + L-Asparagine + tRNA(Asn) <=> AMP + Diphosphate + L-Asparaginyl-tRNA(Asn) (R03648, EC 6.1.1.22). Catalysed by asparaginyl-tRNA synthetase: EAT1b_3022.
* L-Asparaginyl-tRNA(Asn) => L-Aspartyl-tRNA(Asn). L-Asparaginyl-tRNA(Asn) + L-Glutamate + Orthophosphate + ADP <=> L-Aspartyl-tRNA(Asn) + L-Glutamine + ATP + H2O (R04212, EC 6.3.5.6). Catalysed by aspartyl-tRNA(Asn)/glutamyl-tRNA(Gln) amidotransferase subunit A: EAT1b_0993; aspartyl-tRNA(Asn)/glutamyl-tRNA(Gln) amidotransferase subunit B: EAT1b_0992; aspartyl-tRNA(Asn)/glutamyl-tRNA(Gln) amidotransferase subunit C: EAT1b_0994.
* L-Cysteine => L-Cysteinyl-tRNA(Cys). ATP + L-Cysteine + tRNA(Cys) <=> AMP + Diphosphate + L-Cysteinyl-tRNA(Cys) (R03650, EC 6.1.1.16). Catalysed by cysteinyl-tRNA synthetase: EAT1b_1654.
* L-Glutamate => L-Glutamyl-tRNA(Gln). ATP + L-Glutamate + tRNA(Gln) <=> AMP + Diphosphate + L-Glutamyl-tRNA(Gln) (R03651, EC 6.1.1.24). Catalysed by nondiscriminating glutamyl-tRNA synthetase: EAT1b_1656.
* Glutaminyl-tRNA => L-Glutamyl-tRNA(Gln). Glutaminyl-tRNA + L-Glutamate + Orthophosphate + ADP <=> L-Glutamyl-tRNA(Gln) + L-Glutamine + ATP + H2O (R03905, EC 6.3.5.7). Catalysed by aspartyl-tRNA(Asn)/glutamyl-tRNA(Gln) amidotransferase subunit A: EAT1b_0993; aspartyl-tRNA(Asn)/glutamyl-tRNA(Gln) amidotransferase subunit B: EAT1b_0992; aspartyl-tRNA(Asn)/glutamyl-tRNA(Gln) amidotransferase subunit C: EAT1b_0994.
* Glycine => Glycyl-tRNA(Gly). ATP + Glycine + tRNA(Gly) <=> AMP + Diphosphate + Glycyl-tRNA(Gly) (R03654, EC 6.1.1.14). Catalysed by glycyl-tRNA synthetase alpha chain: EAT1b_0594; glycyl-tRNA synthetase beta chain: EAT1b_0593.
* L-Histidine => L-Histidyl-tRNA(His). ATP + L-Histidine + tRNA(His) <=> AMP + Diphosphate + L-Histidyl-tRNA(His) (R03655, EC 6.1.1.21). Catalysed by histidyl-tRNA synthetase: EAT1b_2704.
* L-Isoleucine => L-Isoleucyl-tRNA(Ile). ATP + L-Isoleucine + tRNA(Ile) <=> AMP + Diphosphate + L-Isoleucyl-tRNA(Ile) (R03656, EC 6.1.1.5). Catalysed by isoleucyl-tRNA synthetase: EAT1b_2847.
* L-Leucine => L-Leucyl-tRNA. ATP + L-Leucine + tRNA(Leu) <=> AMP + Diphosphate + L-Leucyl-tRNA (R03657, EC 6.1.1.4). Catalysed by leucyl-tRNA synthetase: EAT1b_0734.
* L-Lysine => L-Lysyl-tRNA. ATP + L-Lysine + tRNA(Lys) <=> AMP + Diphosphate + L-Lysyl-tRNA (R03658, EC 6.1.1.6). Catalysed by lysyl-tRNA synthetase, class II: EAT1b_1665.
* L-Methionine => L-Methionyl-tRNA. ATP + L-Methionine + tRNA(Met) <=> AMP + Diphosphate + L-Methionyl-tRNA (R03659, EC 6.1.1.10). Catalysed by methionyl-tRNA synthetase: EAT1b_0416, EAT1b_1697.
* L-Methionyl-tRNA + 10-Formyltetrahydrofolate <=> Tetrahydrofolate + N-Formylmethionyl-tRNA (R03940, EC 2.1.2.9). Catalysed by methionyl-tRNA formyltransferase: EAT1b_2867.
* L-Phenylalanine => L-Phenylalanyl-tRNA(Phe). ATP + L-Phenylalanine + tRNA(Phe) <=> AMP + Diphosphate + L-Phenylalanyl-tRNA(Phe) (R03660, EC 6.1.1.20). Catalysed by phenylalanyl-tRNA synthetase alpha chain: EAT1b_0641; phenylalanyl-tRNA synthetase beta chain: EAT1b_0640.
* L-Proline => L-Prolyl-tRNA(Pro). ATP + L-Proline + tRNA(Pro) <=> AMP + Diphosphate + L-Prolyl-tRNA(Pro) (R03661, EC 6.1.1.15). Catalysed by prolyl-tRNA synthetase: EAT1b_2950.
* L-Serine => L-Seryl-tRNA(Ser). ATP + L-Serine + tRNA(Ser) <=> AMP + Diphosphate + L-Seryl-tRNA(Ser) (R03662, EC 6.1.1.11). Catalysed by seryl-tRNA synthetase: EAT1b_1715.
* L-Threonine => L-Threonyl-tRNA(Thr). ATP + L-Threonine + tRNA(Thr) <=> AMP + Diphosphate + L-Threonyl-tRNA(Thr) (R03663, EC 6.1.1.3). Catalysed by threonyl-tRNA synthetase: EAT1b_0652.
* L-Tryptophan => L-Tryptophanyl-tRNA(Trp). ATP + L-Tryptophan + tRNA(Trp) <=> AMP + Diphosphate + L-Tryptophanyl-tRNA(Trp) (R03664, EC 6.1.1.2). Catalysed by tryptophanyl-tRNA synthetase: EAT1b_2735.
* L-Valine => L-Valyl-tRNA(Val). ATP + L-Valine + tRNA(Val) <=> AMP + Diphosphate + L-Valyl-tRNA(Val) (R03665, EC 6.1.1.9). Catalysed by valyl-tRNA synthetase: EAT1b_2647.
* L-Aspartate => L-Aspartyl-tRNA(Asp). tRNA(Asp) + L-Aspartate + ATP <=> L-Aspartyl-tRNA(Asp) + Diphosphate + AMP (R05577, EC 6.1.1.12). Catalysed by aspartyl-tRNA synthetase: EAT1b_2705.
* L-Glutamate => L-Glutamyl-tRNA(Glu). tRNA(Glu) + L-Glutamate + ATP <=> L-Glutamyl-tRNA(Glu) + Diphosphate + AMP (R05578, EC 6.1.1.24). Catalysed by nondiscriminating glutamyl-tRNA synthetase: EAT1b_1656.
* L-Serine => L-Seryl-tRNA(Sec). ATP + L-Serine + tRNA(Sec) <=> AMP + Diphosphate + L-Seryl-tRNA(Sec) (R08218, EC 6.1.1.11). Catalysed by seryl-tRNA synthetase: EAT1b_1715.

[Other genes on the map]
* EAT1b_R0007: tRNA-Ala [K14218]
* EAT1b_R0073: tRNA-Ala [K14218]
* EAT1b_R0017: tRNA-Ala [K14218]
* EAT1b_R0027: tRNA-Ala [K14218]
* EAT1b_R0002: tRNA-Ala [K14218]
* EAT1b_R0031: tRNA-Arg [K14219]
* EAT1b_R0058: tRNA-Arg [K14219]
* EAT1b_R0071: tRNA-Arg [K14219]
* EAT1b_R0097: tRNA-Arg [K14219]
* EAT1b_R0006: tRNA-Arg [K14219]
* EAT1b_R0014: tRNA-Asn [K14220]
* EAT1b_R0050: tRNA-Asn [K14220]
* EAT1b_R0083: tRNA-Asn [K14220]
* EAT1b_R0039: tRNA-Asp [K14221]
* EAT1b_R0087: tRNA-Asp [K14221]
* EAT1b_R0054: tRNA-Asp [K14221]
* EAT1b_R0094: tRNA-Cys [K14222]
* EAT1b_R0055: tRNA-Gln [K14223]
* EAT1b_R0092: tRNA-Gln [K14223]
* EAT1b_R0013: tRNA-Glu [K14224]
* EAT1b_R0052: tRNA-Glu [K14224]
* EAT1b_R0085: tRNA-Glu [K14224]
* EAT1b_R0023: tRNA-Glu [K14224]
* EAT1b_R0079: tRNA-Gly [K14225]
* EAT1b_R0078: tRNA-Gly [K14225]
* EAT1b_R0096: tRNA-Gly [K14225]
* EAT1b_R0008: tRNA-Gly [K14225]
* EAT1b_R0033: tRNA-Gly [K14225]
* EAT1b_R0093: tRNA-Gly [K14225]
* EAT1b_R0036: tRNA-His [K14226]
* EAT1b_R0091: tRNA-His [K14226]
* EAT1b_R0018: tRNA-Ile [K14227]
* EAT1b_R0028: tRNA-Ile [K14227]
* EAT1b_R0059: tRNA-Ile [K14227]
* EAT1b_R0070: tRNA-Leu [K14228]
* EAT1b_R0095: tRNA-Leu [K14228]
* EAT1b_R0032: tRNA-Leu [K14228]
* EAT1b_R0057: tRNA-Leu [K14228]
* EAT1b_R0034: tRNA-Leu [K14228]
* EAT1b_R0056: tRNA-Lys [K14229]
* EAT1b_R0035: tRNA-Lys [K14229]
* EAT1b_R0009: tRNA-Lys [K14229]
* EAT1b_R0024: tRNA-Met [K14230]
* EAT1b_R0004: tRNA-Met [K14230]
* EAT1b_R0063: tRNA-Met [K14230]
* EAT1b_R0064: tRNA-Met [K14230]
* EAT1b_R0086: tRNA-Met [K14230]
* EAT1b_R0003: tRNA-Met [K14230]
* EAT1b_R0038: tRNA-Phe [K14231]
* EAT1b_R0088: tRNA-Phe [K14231]
* EAT1b_R0030: tRNA-Pro [K14232]
* EAT1b_R0072: tRNA-Pro [K14232]
* EAT1b_R0045: tRNA-Ser [K14233]
* EAT1b_R0046: tRNA-Ser [K14233]
* EAT1b_R0051: tRNA-Ser [K14233]
* EAT1b_R0084: tRNA-Ser [K14233]
* EAT1b_R0044: tRNA-Ser [K14233]
* EAT1b_R0037: tRNA-Thr [K14234]
* EAT1b_R0069: tRNA-Thr [K14234]
* EAT1b_R0011: tRNA-Thr [K14234]
* EAT1b_R0001: tRNA-Thr [K14234]
* EAT1b_R0090: tRNA-Trp [K14235]
* EAT1b_R0089: tRNA-Tyr [K14236]
* EAT1b_R0010: tRNA-Tyr [K14236]
* EAT1b_R0012: tRNA-Val [K14237]
* EAT1b_R0068: tRNA-Val [K14237]
* EAT1b_R0053: tRNA-Val [K14237]
* EAT1b_R0077: tRNA-Val [K14237]

[Compounds on the reference map, across all species]
L-Glutamate; Glycine; L-Alanine; L-Lysine; L-Aspartate; L-Arginine; L-Glutamine; L-Serine; L-Methionine; L-Tryptophan; L-Phenylalanine; L-Tyrosine; L-Cysteine; Tetrahydrofolate; L-Leucine; L-Histidine; L-Proline; L-Asparagine; L-Valine; L-Threonine; 10-Formyltetrahydrofolate; L-Isoleucine; L-Alanyl-tRNA; O-Phospho-L-serine; L-Lysyl-tRNA; L-Leucyl-tRNA; L-Arginyl-tRNA(Arg); Glutaminyl-tRNA; Glycyl-tRNA(Gly); L-Methionyl-tRNA; L-Seryl-tRNA(Ser); L-Valyl-tRNA(Val); L-Prolyl-tRNA(Pro); L-Tyrosyl-tRNA(Tyr); L-Aspartyl-tRNA(Asp); L-Glutamyl-tRNA(Glu); L-Histidyl-tRNA(His); L-Threonyl-tRNA(Thr); L-Cysteinyl-tRNA(Cys); L-Isoleucyl-tRNA(Ile); N-Formylmethionyl-tRNA; L-Asparaginyl-tRNA(Asn); L-Phenylalanyl-tRNA(Phe); L-Tryptophanyl-tRNA(Trp); L-Glutamyl-tRNA(Gln); L-Aspartyl-tRNA(Asn); L-Seryl-tRNA(Sec); L-Selenocysteinyl-tRNA(Sec); L-Pyrrolysine; O-Phosphoseryl-tRNA(Sec); O-Phosphoseryl-tRNA(Cys); L-Pyrrolysyl-tRNA(Pyl)

The pathway described above: Aminoacyl-tRNA biosynthesis - Exiguobacterium sp. AT1b
KEGG pathway eat00970
Class: Genetic Information Processing > Translation

[Related pathways]
* Alanine, aspartate and glutamate metabolism; Glycine, serine and threonine metabolism; Cysteine and methionine metabolism; Valine, leucine and isoleucine biosynthesis; Lysine biosynthesis; Arginine and proline metabolism; Histidine metabolism; Tryptophan metabolism; Phenylalanine, tyrosine and tryptophan biosynthesis
